One subsystem of AGORA2 Enterococcus faecium E6045, a genome-scale metabolic model of Enterococcus faecium E6045, version 2.01: 4 reactions and 2 genes.

reaction | equation | compartment | EC | gene rule | PMID
Glycochenodeoxycholate hydrolysis by bile salt hydrolase (EC 3.5.1.24) | glycochenodeoxycholate + H2O → chenodeoxycholate + Glycine + H+ | extracellular space | - | 1138936.3.1820.peg or 1138936.3.1882.peg | -
Glycocholate hydrolysis by bile salt hydrolase (EC 3.5.1.24) | glycocholate + H2O → Cholate + Glycine + H+ | extracellular space | - | 1138936.3.1820.peg or 1138936.3.1882.peg | -
Taurochenodeoxycholate hydrolysis by bile salt hydrolase (EC 3.5.1.24, EC 3.5.1.74) | H2O + taurochenodeoxycholate → chenodeoxycholate + H+ + Taurine | extracellular space | - | 1138936.3.1820.peg or 1138936.3.1882.peg | -
Taurocholate hydrolysis by bile salt hydrolase (EC 3.5.1.24) | H2O + taurocholate → Cholate + H+ + Taurine | extracellular space | - | 1138936.3.1820.peg or 1138936.3.1882.peg | -

Genes: 1138936.3.1820.peg, 1138936.3.1882.peg

Subsystem: Bile acid metabolism